Lactobacillus reuteri strain KLR2002 (Tjmoutinho/Lactobacillus): Drug metabolism - cytochrome P450
Organism: Limosilactobacillus reuteri
3 reactions and 3 genes.
The model file names no subsystems; reactions are grouped by the subsystem or pathway that their identifiers have in BiGG, VMH, KEGG or MetaCyc, so a group may be only a fragment of its pathway.

reaction | equation | compartment | EC | gene rule | PMID
rxn11838_c: 4-hydroxy-5-phenyltetrahydro-1,3-oxazin-2-one:NAD+ oxidoreductase | NAD + 4-Hydroxy-5-phenyltetrahydro-1,3-oxazin-2-one <-> NADH + H+ + 5-Phenyl-1,3-oxazinane-2,4-dione | cytosol | 1.1.1.1 | 1598_._296_._peg_._1102 or 1598_._296_._peg_._2084 or 1598_._296_._peg_._783 | -
rxn11809_c: alcophosphamide:NAD+ oxidoreductase | NADH + H+ + Aldophosphamide <-> NAD + Alcophosphamide | cytosol | 1.1.1.1 | 1598_._296_._peg_._1102 or 1598_._296_._peg_._2084 or 1598_._296_._peg_._783 | -
rxn11834_c: 2-phenyl-1,3-propanediol monocarbamate:NAD+ oxidoreductase | NAD + 2-Phenyl-1,3-propanediol monocarbamate <-> NADH + H+ + 3-Carbamoyl-2-phenylpropionaldehyde | cytosol | 1.1.1.1 | 1598_._296_._peg_._1102 or 1598_._296_._peg_._2084 or 1598_._296_._peg_._783 | -

Genes: 1598_._296_._peg_._1102, 1598_._296_._peg_._2084, 1598_._296_._peg_._783